# Purine metabolism - Borrelia afzelii (Maryland)
KEGG pathway bafz00230
Organism: Borrelia afzelii (Maryland) (Prokaryotes > Bacteria > Spirochaetota > Borreliella)
Projected from a reference pathway through KEGG orthologs, so not all of it need apply to this organism.
Class: Metabolism > Nucleotide metabolism

## Guanine ribonucleotide biosynthesis, IMP => GDP,GTP (module M00050, partly present)
1) IMP => Xanthosine 5'-phosphate. IMP + NAD+ + H2O <=> Xanthosine 5'-phosphate + NADH + H+ (R01130, EC 1.1.1.205). Catalysed by IMP dehydrogenase: guaB (BafPKo_B0017).
2) Xanthosine 5'-phosphate => GMP. ATP + Xanthosine 5'-phosphate + Ammonia <=> AMP + Diphosphate + GMP (R01230, EC 6.3.5.2). Catalysed by GMP synthase (glutamine-hydrolysing): guaA (BafPKo_B0018). Alternatively: ATP + Xanthosine 5'-phosphate + L-Glutamine + H2O <=> AMP + Diphosphate + GMP + L-Glutamate (R01231, EC 6.3.5.2). Catalysed by GMP synthase (glutamine-hydrolysing): guaA.
3) GMP <=> GDP. Reaction R00332. No gene is listed for this step.
4) GDP <=> GTP. ATP + GDP <=> ADP + GTP (R00330, EC 2.7.4.6). Catalysed by nucleoside-diphosphate kinase: ndk (BafPKo_0481).

## Adenine ribonucleotide biosynthesis, IMP => ADP,ATP (module M00049, partly present)
1) IMP => N6-(1,2-Dicarboxyethyl)-AMP. Reaction R01135. No gene is listed for this step.
2) N6-(1,2-Dicarboxyethyl)-AMP => AMP. Reaction R01083. No gene is listed for this step.
3) AMP <=> ADP. ATP + AMP <=> 2 ADP (R00127, EC 2.7.4.3). Catalysed by adenylate kinase: BafPKo_0419.
4) ADP <=> ATP. ATP + NDP <=> ADP + Nucleoside triphosphate (R00331, EC 2.7.4.6). Catalysed by nucleoside-diphosphate kinase: ndk.

## Further reactions
Adenosine => Inosine. Adenosine + H2O <=> Inosine + Ammonia (R01560, EC 3.5.4.4). Catalysed by purine-nucleoside/S-methyl-5'-thioadenosine phosphorylase / adenosine deaminase: BafPKo_0485.
Inosine <=> Hypoxanthine. Inosine + Orthophosphate <=> Hypoxanthine + alpha-D-Ribose 1-phosphate (R01863, EC 2.4.2.1). Catalysed by purine-nucleoside/S-methyl-5'-thioadenosine phosphorylase / adenosine deaminase: BafPKo_0485.
Guanosine <=> Guanine. Guanosine + Orthophosphate <=> Guanine + alpha-D-Ribose 1-phosphate (R02147, EC 2.4.2.1). Catalysed by purine-nucleoside/S-methyl-5'-thioadenosine phosphorylase / adenosine deaminase: BafPKo_0485.
D-Ribose 5-phosphate => 5-Phospho-alpha-D-ribose 1-diphosphate. ATP + D-Ribose 5-phosphate <=> AMP + 5-Phospho-alpha-D-ribose 1-diphosphate (R01049, EC 2.7.6.1). Catalysed by ribose-phosphate pyrophosphokinase: prs (BafPKo_0559).
1-(5'-Phosphoribosyl)-5-amino-4-imidazolecarboxamide <=> 5-Amino-4-imidazolecarboxyamide. 1-(5'-Phosphoribosyl)-5-amino-4-imidazolecarboxamide + Diphosphate <=> 5-Amino-4-imidazolecarboxyamide + 5-Phospho-alpha-D-ribose 1-diphosphate (R04378, EC 2.4.2.7). Catalysed by adenine phosphoribosyltransferase: BafPKo_0803.
Adenine => Hypoxanthine. Adenine + H2O <=> Hypoxanthine + Ammonia (R01244, EC 3.5.4.2). Catalysed by adenine deaminase: ade (BafPKo_J0003).
dAMP <=> dADP. ATP + dAMP <=> ADP + dADP (R01547, EC 2.7.4.3). Catalysed by adenylate kinase: BafPKo_0419.
dADP <=> dATP. ATP + dADP <=> ADP + dATP (R01137, EC 2.7.4.6). Catalysed by nucleoside-diphosphate kinase: ndk.
AMP <=> Adenine. AMP + Diphosphate <=> Adenine + 5-Phospho-alpha-D-ribose 1-diphosphate (R00190, EC 2.4.2.7). Catalysed by adenine phosphoribosyltransferase: BafPKo_0803.
Adenosine <=> Adenine. Adenosine + Orthophosphate <=> Adenine + alpha-D-Ribose 1-phosphate (R01561, EC 2.4.2.1). Catalysed by purine-nucleoside/S-methyl-5'-thioadenosine phosphorylase / adenosine deaminase: BafPKo_0485.
ATP => 3',5'-Cyclic AMP. ATP <=> 3',5'-Cyclic AMP + Diphosphate (R00089, EC 4.6.1.1). Catalysed by adenylate cyclase, class 2: BafPKo_0747.
dGDP <=> dGTP. ATP + dGDP <=> ADP + dGTP (R01857, EC 2.7.4.6). Catalysed by nucleoside-diphosphate kinase: ndk.
dGTP => dGMP. dGTP + H2O <=> dGMP + Diphosphate (R01855, EC 3.6.1.-). Catalysed by XTP/dITP diphosphohydrolase: rdgB (BafPKo_0248).
dZDP => dZTP. dZDP + ATP <=> dZTP + ADP (R12853, EC 2.7.4.6). Catalysed by nucleoside-diphosphate kinase: ndk.
GTP => Guanosine 3'-diphosphate 5'-triphosphate. ATP + GTP <=> AMP + Guanosine 3'-diphosphate 5'-triphosphate (R00429, EC 2.7.6.5). Catalysed by GTP diphosphokinase / guanosine-3',5'-bis(diphosphate) 3'-diphosphatase: BafPKo_0194.
Guanosine 3',5'-bis(diphosphate) <=> GDP. Guanosine 3',5'-bis(diphosphate) + H2O <=> GDP + Diphosphate (R00336, EC 3.1.7.2). Catalysed by GTP diphosphokinase / guanosine-3',5'-bis(diphosphate) 3'-diphosphatase: BafPKo_0194.
GTP => 3',5'-Cyclic GMP. GTP <=> 3',5'-Cyclic GMP + Diphosphate (R00434, EC 4.6.1.1). Catalysed by adenylate cyclase, class 2: BafPKo_0747.
IDP <=> ITP. ATP + IDP <=> ADP + ITP (R00722, EC 2.7.4.6). Catalysed by nucleoside-diphosphate kinase: ndk.
ITP => IMP. ITP + H2O <=> IMP + Diphosphate (R00720, EC 3.6.1.66). Catalysed by XTP/dITP diphosphohydrolase: rdgB.
alpha-D-Ribose 1-phosphate <=> D-Ribose 5-phosphate (R01057, EC 5.4.2.2). Catalysed by phosphoglucomutase: BafPKo_0004.
XTP => Xanthosine 5'-phosphate. XTP + H2O <=> Xanthosine 5'-phosphate + Diphosphate (R02720, EC 3.6.1.66). Catalysed by XTP/dITP diphosphohydrolase: rdgB.
dIDP <=> dITP. ATP + dIDP <=> ADP + dITP (R03530, EC 2.7.4.6). Catalysed by nucleoside-diphosphate kinase: ndk.
dITP => 2'-Deoxyinosine 5'-phosphate. dITP + H2O <=> 2'-Deoxyinosine 5'-phosphate + Diphosphate (R03531, EC 3.6.1.66). Catalysed by XTP/dITP diphosphohydrolase: rdgB.
2',3'-Cyclic AMP => 3'-AMP. 2',3'-Cyclic AMP + H2O <=> 3'-AMP (R03537, EC 3.1.4.16). Catalysed by 2',3'-cyclic-nucleotide 2'-phosphodiesterase: BafPKo_0521.
2',3'-Cyclic GMP => Guanosine 3'-phosphate. 2',3'-Cyclic GMP + H2O <=> Guanosine 3'-phosphate (R05135, EC 3.1.4.16). Catalysed by 2',3'-cyclic-nucleotide 2'-phosphodiesterase: BafPKo_0521.

## Compounds on the reference map, across all species
ATP; ADP; CO2; Ammonia; AMP; GDP; Glycine; DNA; GTP; RNA; Glyoxylate; 3'-Phosphoadenylyl sulfate; Adenosine 3',5'-bisphosphate; Sulfate; L-Glutamine; ITP; Urea; IDP; D-Ribose 5-phosphate; 5-Phospho-alpha-D-ribose 1-diphosphate; IMP; dATP; GMP; Adenine; Carbamoyl phosphate; dADP; Oxalate; Adenosine; Adenylyl sulfate; Guanine; Hypoxanthine; dGTP; HCO3-; Inosine; ADP-ribose; Deoxyguanosine; dAMP; dGDP; dGMP; Urate; Xanthine; Guanosine; Allantoate; Deoxyadenosine; 3',5'-Cyclic AMP; (S)-Ureidoglycolate; alpha-D-Ribose 1-phosphate; Xanthosine 5'-phosphate; XTP; Oxalureate; 3',5'-Cyclic GMP; Guanosine 3',5'-bis(diphosphate); P1,P4-Bis(5'-adenosyl)tetraphosphate; P1,P4-Bis(5'-guanosyl) tetraphosphate; dIDP; dITP; 3'-AMP; Oxamate; Xanthosine; (S)-Ureidoglycine; (R)(-)-Allantoin; (S)-Allantoin; 2',3'-Cyclic AMP; N-Formiminoglycine; 5-Phosphoribosylamine; Aminoimidazole ribotide; Adenosine tetraphosphate; Inosine 5'-tetraphosphate; N6-(1,2-Dicarboxyethyl)-AMP; 5'-Phosphoribosylglycinamide; 5-Amino-4-imidazolecarboxyamide; 5'-Phosphoribosyl-N-formylglycinamide; P1,P4-Bis(5'-xanthosyl) tetraphosphate; Guanosine 3'-diphosphate 5'-triphosphate; 2-(Formamido)-N1-(5'-phosphoribosyl)acetamidine; 1-(5'-Phosphoribosyl)-5-amino-4-imidazolecarboxamide; 1-(5'-Phosphoribosyl)-5-formamido-4-imidazolecarboxamide; 1-(5-Phospho-D-ribosyl)-5-amino-4-imidazolecarboxylate; 1-(5'-Phosphoribosyl)-5-amino-4-(N-succinocarboxamide)-imidazole; 5-Aminoimidazole; Deoxyinosine; Urate-3-ribonucleoside; 5-Ureido-4-imidazole carboxylate; 5-Amino-4-imidazole carboxylate; Acetyl adenylate; Guanosine 3'-phosphate; 2',3'-Cyclic GMP; Imidazolone; 2'-Deoxyinosine 5'-phosphate; P1,P3-Bis(5'-adenosyl) triphosphate; 5'-Benzoylphosphoadenosine; 5'-Butyrylphosphoinosine; 5-Hydroxyisourate; 5-Hydroxy-2-oxo-4-ureido-2,5-dihydro-1H-imidazole-5-carboxylate; 5-Carboxyamino-1-(5-phospho-D-ribosyl)imidazole; N6-Succino-2-amino-2'-deoxyadenylate; dZMP; dZDP; dZTP; 8-Hydroxyadenine; 2,8-Dihydroxyadenine

## Modules complete in this genome
PRPP biosynthesis, ribose-5P => PRPP (M00005)

## Related pathways
Pentose phosphate pathway; Arginine biosynthesis; Glycine, serine and threonine metabolism; Glyoxylate and dicarboxylate metabolism; Thiamine metabolism
